AGORA2 Streptococcus sanguinis ATCC 29667: Cholesterol metabolism
Organism: Streptococcus sanguinis ATCC 29667
5 reactions and 5 genes.

1. Dimethylallyltranstransferase (DMATT), EC 2.5.1.1
   Dimethylallyl diphosphate + Isopentenyl diphosphate -> Geranyl diphosphate + Diphosphate  (cytosol)
   Genes: unknown gene and HMPREF8573_RS05140 and HMPREF8573_RS05140 and (HMPREF8573_RS05880 or HMPREF8573_RS05140)

2. Geranyltranstransferase (GRTT), EC 2.5.1.10
   Geranyl diphosphate + Isopentenyl diphosphate -> Farnesyl diphosphate + Diphosphate  (cytosol)
   Genes: ((HMPREF8573_RS05880 or HMPREF8573_RS05140) and HMPREF8573_RS05140 and HMPREF8573_RS05140 and unknown gene) or (HMPREF8573_RS05140 or HMPREF8573_RS05880)

3. Farnesyltranstransferase (FRTT), EC 2.5.1.29
   Farnesyl diphosphate + Isopentenyl diphosphate -> 2-trans,6-trans,10-trans-geranylgeranyl diphosphate(3-) + Diphosphate  (cytosol)
   Genes: HMPREF8573_RS05140

4. Farnesyltranstransferase (Trans, Trans, Cis-Geranylgeranyl Diphosphate-Generating) (FT), EC 2.5.1.-
   Farnesyl diphosphate + Isopentenyl diphosphate -> Diphosphate + trans,trans,cis-Geranylgeranyl diphosphate  (cytosol)
   Genes: HMPREF8573_RS04185

5. Squalene epoxidase (nad[c]) (SQLE)
   H+ + NADH + O2 + squalene -> (S)-2,3-epoxysqualene + H2O + NAD+  (cytosol)
   Genes: WP_002896081.1 or WP_002927126.1